Cardiolipin Biosynthesis CL(16:0/20:4(8Z,11Z,14Z,17Z)/20:4(8Z,11Z,14Z,17Z)/22:0) (SMP0098670, PW099693)

Organism: Drosophila melanogaster
Category: Metabolite Pathway / Metabolic

Reactions and transport:
1. NADH + Dihydroxyacetone phosphate + Hydrogen Ion => NAD + Glycerol 3-phosphate; enzyme: Glycerol-3-phosphate dehydrogenase [NAD(+)], cytoplasmic (Gpdh)
2. Palmityl-CoA + Glycerol 3-phosphate => Coenzyme A + LPA(16:0/0:0); enzyme: BcDNA.GH07066 (mino)
3. LPA(16:0/0:0) + Eicosatetraenoyl-CoA => Coenzyme A + PA(16:0/20:4(8Z,11Z,14Z,17Z)); enzyme: 1-acyl-sn-glycerol-3-phosphate acyltransferase (Agpat1)
4. Transport: PA(16:0/20:4(8Z,11Z,14Z,17Z)) [Mitochondrial Outer Membrane] => PA(16:0/20:4(8Z,11Z,14Z,17Z)) [Mitochondrial Inner Membrane]
5. Cytidine triphosphate + PA(16:0/20:4(8Z,11Z,14Z,17Z)) => CDP-DG(16:0/20:4(8Z,11Z,14Z,17Z)) + Pyrophosphate; enzyme: Phosphatidate cytidylyltransferase (CdsA-RA); EC 2.7.7.41
6. CDP-DG(16:0/20:4(8Z,11Z,14Z,17Z)) + Glycerol 3-phosphate => Cytidine monophosphate + PGP(16:0/20:4(8Z,11Z,14Z,17Z)); enzyme: CDP-diacylglycerol--glycerol-3-phosphate 3-phosphatidyltransferase (PL D); EC 2.7.8.5
7. Water + PGP(16:0/20:4(8Z,11Z,14Z,17Z)) => PG(16:0/20:4(8Z,11Z,14Z,17Z)) + Phosphate; enzyme: Phosphatidylglycerophosphatase and protein-tyrosine phosphatase 1 (PTPMT1)
8. CDP-DG(20:4(8Z,11Z,14Z,17Z)/22:0) + PG(16:0/20:4(8Z,11Z,14Z,17Z)) => Cytidine monophosphate + CL(16:0/20:4(8Z,11Z,14Z,17Z)/20:4(8Z,11Z,14Z,17Z)/22:0); enzyme: Probable cardiolipin synthase (CMP-forming) (CLS)

Linked pathways:
Glycolysis via Dihydroxyacetone phosphate

Proteins:
Phosphatidate cytidylyltransferase (CdsA-RA, B6IDT4); BcDNA.GH07066 (mino, Q9Y137); 1-acyl-sn-glycerol-3-phosphate acyltransferase (Agpat1, Q9VYJ4); Glycerol-3-phosphate dehydrogenase [NAD(+)], cytoplasmic (Gpdh, Q9VML0); CDP-diacylglycerol--glycerol-3-phosphate 3-phosphatidyltransferase (PL D, Q9VE36); Phosphatidylglycerophosphatase and protein-tyrosine phosphatase 1 (PTPMT1, Q9VCI6); Probable cardiolipin synthase (CMP-forming) (CLS, Q9VBN4)

Metabolites:
CDP-DG(16:0/20:4(8Z,11Z,14Z,17Z)); CDP-DG(20:4(8Z,11Z,14Z,17Z)/22:0); CL(16:0/20:4(8Z,11Z,14Z,17Z)/20:4(8Z,11Z,14Z,17Z)/22:0); Coenzyme A; Cytidine monophosphate; Cytidine triphosphate; Dihydroxyacetone phosphate; Eicosatetraenoyl-CoA; Glycerol 3-phosphate; Hydrogen Ion; LPA(16:0/0:0); NAD; NADH; PA(16:0/20:4(8Z,11Z,14Z,17Z)); PG(16:0/20:4(8Z,11Z,14Z,17Z)); PGP(16:0/20:4(8Z,11Z,14Z,17Z)); Palmityl-CoA; Phosphate; Pyrophosphate; Water

Summary:
Cardiolipin (CL) is an important component of the inner mitochondrial membrane where it constitutes about 20% of the total lipid composition. It is essential for the optimal function of numerous enzymes that are involved in mitochondrial energy metabolism (Wikipedia). Cardiolipin biosynthesis occurs mainly in the mitochondria, but there also exists an alternative synthesis route for CDP-diacylglycerol that takes place in the endoplasmic reticulum. This second route may supplement this pathway. All membrane-localized enzymes are coloured dark green in the image. First, dihydroxyacetone phosphate (or glycerone phosphate) from glycolysis is used by the cytosolic enzyme glycerol-3-phosphate dehydrogenase [NAD(+)] to synthesize sn-glycerol 3-phosphate. Second, the mitochondrial outer membrane enzyme glycerol-3-phosphate acyltransferase esterifies an acyl-group to the sn-1 position of sn-glycerol 3-phosphate to form 1-acyl-sn-glycerol 3-phosphate (lysophosphatidic acid or LPA). Third, the enzyme 1-acyl-sn-glycerol-3-phosphate acyltransferase converts LPA into phosphatidic acid (PA or 1,2-diacyl-sn-glycerol 3-phosphate) by esterifying an acyl-group to the sn-2 position of the glycerol backbone. PA is then transferred to the inner mitochondrial membrane to continue cardiolipin synthesis. Fourth, magnesium-dependent phosphatidate cytidylyltransferase catalyzes the conversion of PA into CDP-diacylglycerol. Fifth, CDP-diacylglycerol--glycerol-3-phosphate 3-phosphatidyltransferase synthesizes phosphatidylglycerophosphate (PGP). Sixth, phosphatidylglycerophosphatase and protein-tyrosine phosphatase dephosphorylates PGP to form phosphatidylglycerol (PG). Last, cardiolipin synthase catalyzes the synthesis of cardiolipin by transferring a phosphatidyl group from a second CDP-diacylglycerol to PG. It requires a divalent metal cation cofactor.

References:
PMID 21676256, PMID 22409430, PMID 21985965, PMID 10731132, PMID 12537568, PMID 12537572